28037.232 (emmamglass/PATHGENN): genome-scale metabolic model of Streptococcus mitis
File 28037.232.sbml in the GitHub repository emmamglass/PATHGENN.

The model has 914 reactions, 1009 metabolites and 639 genes. Metabolites by compartment: cytosol 970, extracellular 39.
The model file names no subsystems; reactions are grouped by the subsystem or pathway that their identifiers have in BiGG, VMH, KEGG or MetaCyc, so a group may be only a fragment of its pathway.

Subsystems (reactions, genes):
- Reactions with no subsystem: 87, 89
- Purine metabolism: 65, 63
- Pyrimidine metabolism: 57, 45
- Exchange and demand reactions: 47, 0
- Fatty acid biosynthesis: 36, 13
- Transport: 36, 0
- Cysteine and methionine metabolism: 25, 25
- Glycolysis / Gluconeogenesis: 24, 33
- Metabolism of xenobiotics by cytochrome P450: 20, 5
- Phenylalanine, tyrosine and tryptophan biosynthesis: 19, 31
- Galactose metabolism: 18, 23
- Glycine, serine and threonine metabolism: 17, 22
- Amino sugar and nucleotide sugar metabolism: 17, 24
- Valine, leucine and isoleucine biosynthesis: 17, 9
- Arginine and proline metabolism: 17, 19
- Nicotinate and nicotinamide metabolism: 16, 18
- Pentose phosphate pathway: 15, 17
- Folate biosynthesis: 14, 9
- One carbon pool by folate: 14, 13
- Starch and sucrose metabolism: 12, 17
- Alanine, aspartate and glutamate metabolism: 12, 15
- Pantothenate and CoA biosynthesis: 12, 11
- Thiamine metabolism: 11, 13
- Lysine biosynthesis: 11, 14
- Glycerophospholipid metabolism: 11, 9
- Ubiquinone and other terpenoid-quinone biosynthesis: 11, 3
- Terpenoid backbone biosynthesis: 11, 7
- Valine, leucine and isoleucine degradation: 10, 3
- Drug metabolism - other enzymes: 9, 10
- Phenylalanine metabolism: 9, 13
- Porphyrin and chlorophyll metabolism: 9, 15
- Peptidoglycan biosynthesis: 9, 8
- Fructose and mannose metabolism: 8, 15
- Pyruvate metabolism: 8, 17
- Naphthalene degradation: 8, 5
- Vitamin B6 metabolism: 7, 4
- Fatty acid elongation: 7, 1
- Glutathione metabolism: 6, 8
- Streptomycin biosynthesis: 6, 9
- Selenocompound metabolism: 6, 16
- Pentose and glucuronate interconversions: 6, 6
- Glycerolipid metabolism: 6, 9
- Aminobenzoate degradation: 6, 7
- Chlorocyclohexane and chlorobenzene degradation: 6, 3
- Glucosinolate biosynthesis: 6, 1
- Riboflavin metabolism: 5, 12
- Methane metabolism: 5, 6
- Propanoate metabolism: 4, 6
- Limonene and pinene degradation: 4, 1
- Chloroalkane and chloroalkene degradation: 4, 5
- Drug metabolism - cytochrome P450: 4, 5
- Benzoate degradation: 4, 3
- Polycyclic aromatic hydrocarbon degradation: 4, 1
- Nitrotoluene degradation: 4, 2
- Ethylbenzene degradation: 4, 1
- D-Glutamine and D-glutamate metabolism: 3, 4
- Glyoxylate and dicarboxylate metabolism: 3, 6
- D-Alanine metabolism: 3, 5
- Tryptophan metabolism: 3, 5
- Sulfur metabolism: 3, 4
- Sphingolipid metabolism: 3, 5
- Nitrogen metabolism: 3, 6
- Xylene degradation: 3, 2
- Lipopolysaccharide biosynthesis: 3, 3
- Inositol phosphate metabolism: 3, 2
- Arachidonic acid metabolism: 2, 3
- Taurine and hypotaurine metabolism: 2, 4
- Ascorbate and aldarate metabolism: 2, 5
- Butanoate metabolism: 2, 2
- Carbon fixation in photosynthetic organisms: 2, 3
- Styrene degradation: 2, 4
- Biotin metabolism: 2, 2
- Fatty Acid Degradation: 2, 5
- Tyrosine metabolism: 2, 4
- Aminoacyl-tRNA biosynthesis: 2, 6
- Cyanoamino acid metabolism: 2, 1
- Phenylpropanoid biosynthesis: 2, 2
- Butirosin and neomycin biosynthesis: 2, 4
- Lipoic acid metabolism: 2, 1
- S-methyl-5'-thioadenosine degradation III: 1, 3
- superpathway of seleno-compound metabolism: 1, 1
- pyruvate fermentation to acetate and lactate I: 1, 4
- base-degraded thiamine salvage: 1, 2
- molybdenum cofactor biosynthesis: 1, 2
- Biosynthesis of type II polyketide products: 1, 1
- Glycosphingolipid biosynthesis - ganglio series: 1, 5
- cyanate degradation: 1, 2
- N-Glycan biosynthesis: 1, 2
- Retinol metabolism: 1, 4
- Steroid hormone biosynthesis: 1, 1
- beta-Alanine metabolism: 1, 1
- unsaturated, even numbered fatty acid beta-oxidation: 1, 1
- lactose degradation II: 1, 2
- Biosynthesis of vancomycin group antibiotics: 1, 1
- Synthesis and degradation of ketone bodies: 1, 1
- Biosynthesis of unsaturated fatty acids: 1, 2
- Citrate cycle (TCA cycle): 1, 1
- superpathway of cytosolic glycolysis (plants), pyruvate dehydrogenase and TCA cycle: 1, 1
- Penicillin and cephalosporin biosynthesis: 1, 1
- Biosynthesis of ansamycins: 1, 2
- glycerol degradation V: 1, 2
- rubber biosynthesis: 1, 0
- Toluene degradation: 1, 0
- poly(ribitol phosphate) wall teichoic acid biosynthesis I (B. subtilis): 1, 0
- anaerobic aromatic compound degradation (Thauera aromatica): 1, 0
- iron reduction and absorption: 1, 0
- enterobacterial common antigen biosynthesis: 1, 0
- L-lysine biosynthesis I: 1, 0
- C4 photosynthetic carbon assimilation cycle, NAD-ME type: 1, 0

Biomass reaction Biomass Reaction: 0.4 Protein biosynthesis + 0.15 RNA transcription + 0.05 DNA replication + 0.05 Lipid + 0.2 Cell Wall polymer + 0.2 Cofactor Pool + 20 H2O + 20 ATP => Biomass + 20 ADP + 20 Phosphate